Generated by homology with MetaCyc database (JunGeng/Microbiota-D3), a genome-scale metabolic model of Limosilactobacillus vaginalis DSM 5837 = ATCC 49540: subsystems with one or two reactions (part 3 of 4)

(R)- and (S)-3-hydroxybutanoate biosynthesis (engineered)
- 2 acetyl-CoA ⇌ acetoacetyl-CoA + coenzyme A in the system. acetyl-CoA C-acetyltransferase;acetoacetyl-CoA thiolase;acetyl-CoA acetyltransferase;acetoacetyl-CoA beta-ketothiolase (EC 2.3.1.9), encoded by WP_003716357.1.

2-methylpropene degradation
- 2 acetyl-CoA ⇌ acetoacetyl-CoA + coenzyme A in the system. acetyl-CoA C-acetyltransferase;acetoacetyl-CoA thiolase;acetyl-CoA acetyltransferase;acetoacetyl-CoA beta-ketothiolase (EC 2.3.1.9), encoded by WP_003716357.1.

3-hydroxypropanoate/4-hydroxybutanate cycle
- 2 acetyl-CoA ⇌ acetoacetyl-CoA + coenzyme A in the system. acetyl-CoA C-acetyltransferase;acetoacetyl-CoA thiolase;acetyl-CoA acetyltransferase;acetoacetyl-CoA beta-ketothiolase (EC 2.3.1.9), encoded by WP_003716357.1.
- acetyl-CoA + a [BCCP dimer]-N6-carboxybiotinyl-L-lysine → malonyl-CoA + a [BCCP dimer]-N6-biotinyl-L-lysine in the system. acetyl-CoA carboxyltransferase;acetyl-CoA carboxylase;acetyl-CoA carboxytransferase;acetyl/propionyl-coa carboxylase alpha chain;Biotin carboxylase;acetyl CoA carboxytransferase (EC 2.1.3.15), encoded by WP_003716323.1 or WP_003716324.1.

L-glutamate degradation V (via hydroxyglutarate)
- 2 acetyl-CoA ⇌ acetoacetyl-CoA + coenzyme A in the system. acetyl-CoA C-acetyltransferase;acetoacetyl-CoA thiolase;acetyl-CoA acetyltransferase;acetoacetyl-CoA beta-ketothiolase (EC 2.3.1.9), encoded by WP_003716357.1.

acetoacetate degradation (to acetyl CoA)
- 2 acetyl-CoA ⇌ acetoacetyl-CoA + coenzyme A in the system. acetyl-CoA C-acetyltransferase;acetoacetyl-CoA thiolase;acetyl-CoA acetyltransferase;acetoacetyl-CoA beta-ketothiolase (EC 2.3.1.9), encoded by WP_003716357.1.

acetyl-CoA fermentation to butanoate II
- 2 acetyl-CoA ⇌ acetoacetyl-CoA + coenzyme A in the system. acetyl-CoA C-acetyltransferase;acetoacetyl-CoA thiolase;acetyl-CoA acetyltransferase;acetoacetyl-CoA beta-ketothiolase (EC 2.3.1.9), encoded by WP_003716357.1.

crotonate fermentation (to acetate and cyclohexane carboxylate)
- 2 acetyl-CoA ⇌ acetoacetyl-CoA + coenzyme A in the system. acetyl-CoA C-acetyltransferase;acetoacetyl-CoA thiolase;acetyl-CoA acetyltransferase;acetoacetyl-CoA beta-ketothiolase (EC 2.3.1.9), encoded by WP_003716357.1.

ethylmalonyl-CoA pathway
- 2 acetyl-CoA ⇌ acetoacetyl-CoA + coenzyme A in the system. acetyl-CoA C-acetyltransferase;acetoacetyl-CoA thiolase;acetyl-CoA acetyltransferase;acetoacetyl-CoA beta-ketothiolase (EC 2.3.1.9), encoded by WP_003716357.1.

glutaryl-CoA degradation
- 2 acetyl-CoA ⇌ acetoacetyl-CoA + coenzyme A in the system. acetyl-CoA C-acetyltransferase;acetoacetyl-CoA thiolase;acetyl-CoA acetyltransferase;acetoacetyl-CoA beta-ketothiolase (EC 2.3.1.9), encoded by WP_003716357.1.

isopropanol biosynthesis (engineered)
- 2 acetyl-CoA ⇌ acetoacetyl-CoA + coenzyme A in the system. acetyl-CoA C-acetyltransferase;acetoacetyl-CoA thiolase;acetyl-CoA acetyltransferase;acetoacetyl-CoA beta-ketothiolase (EC 2.3.1.9), encoded by WP_003716357.1.

ketolysis
- 2 acetyl-CoA ⇌ acetoacetyl-CoA + coenzyme A in the system. acetyl-CoA C-acetyltransferase;acetoacetyl-CoA thiolase;acetyl-CoA acetyltransferase;acetoacetyl-CoA beta-ketothiolase (EC 2.3.1.9), encoded by WP_003716357.1.

methyl tert-butyl ether degradation
- 2 acetyl-CoA ⇌ acetoacetyl-CoA + coenzyme A in the system. acetyl-CoA C-acetyltransferase;acetoacetyl-CoA thiolase;acetyl-CoA acetyltransferase;acetoacetyl-CoA beta-ketothiolase (EC 2.3.1.9), encoded by WP_003716357.1.

polyhydroxybutanoate biosynthesis
- 2 acetyl-CoA ⇌ acetoacetyl-CoA + coenzyme A in the system. acetyl-CoA C-acetyltransferase;acetoacetyl-CoA thiolase;acetyl-CoA acetyltransferase;acetoacetyl-CoA beta-ketothiolase (EC 2.3.1.9), encoded by WP_003716357.1.

pyruvate fermentation to acetone
- 2 acetyl-CoA ⇌ acetoacetyl-CoA + coenzyme A in the system. acetyl-CoA C-acetyltransferase;acetoacetyl-CoA thiolase;acetyl-CoA acetyltransferase;acetoacetyl-CoA beta-ketothiolase (EC 2.3.1.9), encoded by WP_003716357.1.

pyruvate fermentation to butanoate
- 2 acetyl-CoA ⇌ acetoacetyl-CoA + coenzyme A in the system. acetyl-CoA C-acetyltransferase;acetoacetyl-CoA thiolase;acetyl-CoA acetyltransferase;acetoacetyl-CoA beta-ketothiolase (EC 2.3.1.9), encoded by WP_003716357.1.

pyruvate fermentation to butanol I
- 2 acetyl-CoA ⇌ acetoacetyl-CoA + coenzyme A in the system. acetyl-CoA C-acetyltransferase;acetoacetyl-CoA thiolase;acetyl-CoA acetyltransferase;acetoacetyl-CoA beta-ketothiolase (EC 2.3.1.9), encoded by WP_003716357.1.

pyruvate fermentation to butanol II (engineered)
- 2 acetyl-CoA ⇌ acetoacetyl-CoA + coenzyme A in the system. acetyl-CoA C-acetyltransferase;acetoacetyl-CoA thiolase;acetyl-CoA acetyltransferase;acetoacetyl-CoA beta-ketothiolase (EC 2.3.1.9), encoded by WP_003716357.1.

pyruvate fermentation to hexanol (engineered)
- 2 acetyl-CoA ⇌ acetoacetyl-CoA + coenzyme A in the system. acetyl-CoA C-acetyltransferase;acetoacetyl-CoA thiolase;acetyl-CoA acetyltransferase;acetoacetyl-CoA beta-ketothiolase (EC 2.3.1.9), encoded by WP_003716357.1.

acetate and ATP formation from acetyl-CoA I
- acetate + ATP ⇌ acetyl phosphate + ADP in the system. acetate kinase (EC 2.7.2.1), encoded by N4627_RS02705 [WP_003717758.1].
- acetyl-CoA + phosphate ⇌ acetyl phosphate + coenzyme A in the system. phosphate acetyltransferase;phosphotransacetylase (EC 2.3.1.8), encoded by pta [WP_003717612.1].

gallate degradation III (anaerobic)
- acetate + ATP ⇌ acetyl phosphate + ADP in the system. acetate kinase (EC 2.7.2.1), encoded by N4627_RS02705 [WP_003717758.1].
- acetyl-CoA + phosphate ⇌ acetyl phosphate + coenzyme A in the system. phosphate acetyltransferase;phosphotransacetylase (EC 2.3.1.8), encoded by pta [WP_003717612.1].

glycine degradation (Stickland reaction)
- acetate + ATP ⇌ acetyl phosphate + ADP in the system. acetate kinase (EC 2.7.2.1), encoded by N4627_RS02705 [WP_003717758.1].

methanogenesis from acetate
- acetate + ATP ⇌ acetyl phosphate + ADP in the system. acetate kinase (EC 2.7.2.1), encoded by N4627_RS02705 [WP_003717758.1].
- acetyl-CoA + phosphate ⇌ acetyl phosphate + coenzyme A in the system. phosphate acetyltransferase;phosphotransacetylase (EC 2.3.1.8), encoded by pta [WP_003717612.1].

pyruvate fermentation to acetate IV
- acetate + ATP ⇌ acetyl phosphate + ADP in the system. acetate kinase (EC 2.7.2.1), encoded by N4627_RS02705 [WP_003717758.1].
- acetyl-CoA + phosphate ⇌ acetyl phosphate + coenzyme A in the system. phosphate acetyltransferase;phosphotransacetylase (EC 2.3.1.8), encoded by pta [WP_003717612.1].

2-aminoethylphosphonate degradation I
- acetaldehyde + coenzyme A + NAD+ ⇌ acetyl-CoA + NADH + H+ in the system. acetaldehyde dehydrogenase (acylating);acetaldehyde dehydrogenase (acetylating);acylating aldehyde dehydrogenase (EC 1.2.1.10), encoded by WP_003717542.1.

2-hydroxypenta-2,4-dienoate degradation
- acetaldehyde + coenzyme A + NAD+ ⇌ acetyl-CoA + NADH + H+ in the system. acetaldehyde dehydrogenase (acylating);acetaldehyde dehydrogenase (acetylating);acylating aldehyde dehydrogenase (EC 1.2.1.10), encoded by WP_003717542.1.

L-threonine degradation IV
- acetaldehyde + coenzyme A + NAD+ ⇌ acetyl-CoA + NADH + H+ in the system. acetaldehyde dehydrogenase (acylating);acetaldehyde dehydrogenase (acetylating);acylating aldehyde dehydrogenase (EC 1.2.1.10), encoded by WP_003717542.1.

triethylamine degradation
- acetaldehyde + coenzyme A + NAD+ ⇌ acetyl-CoA + NADH + H+ in the system. acetaldehyde dehydrogenase (acylating);acetaldehyde dehydrogenase (acetylating);acylating aldehyde dehydrogenase (EC 1.2.1.10), encoded by WP_003717542.1.

fatty acid elongation -- saturated
- 3-Oxoacyl-[acyl-carrier protein] + NADPH + H+ → NADP+ + (R)-3-Hydroxyacyl-[acyl-carrier protein] in the system. NADPH-dependent beta-ketoacyl reductase;(3R)-3-hydroxyacyl-[acyl-carrier protein]:NADP+ oxidoreductase;3-oxoacyl-[ACP] reductase (EC 2.3.1.86, 2.3.1.85, 1.1.1.100), encoded by WP_003716318.1.
- NADH + H+ + trans-2,3-Dehydroacyl-[acyl-carrier protein] → NAD+ + Saturated-Fatty-Acyl-ACPs in the system. enoyl-[acyl-carrier-protein] reductase (NADH);2,3,4-saturated-fatty-acid-[acp] reductase;2,3,4-saturated fatty acyl-[acp]:NAD+ oxidoreductase (EC 1.3.1.9), encoded by WP_152378557.1.

di-trans,poly-cis-undecaprenyl phosphate biosynthesis
- 8 isopentenyl diphosphate + (2E,6E)-farnesyl diphosphate → 8 diphosphate + di-trans,octa-cis-undecaprenyl diphosphate in the system. di-trans,poly-cis-decaprenyl diphosphate:isopentenyl-diphosphate undecaprenylcistransferase (EC 2.5.1.31), encoded by WP_040531090.1.

peptidoglycan biosynthesis IV (Enterococcus faecium)
- UDP-N-acetyl-alpha-D-muramoyl-L-alanyl-gamma-D-glutamyl-L-lysyl-D-alanyl-D-alanine + di-trans,octa-cis-undecaprenyl phosphate ⇌ undecaprenyl-diphospho-N-acetylmuramoyl-L-alanyl-gamma-D-glutamyl-L-lysyl- D-alanyl-D-alanine + UMP in the system. UDP-N-acetylmuramoyl-L-alanyl-D-glutamyl-meso-2,6-diaminopimelyl-D-alanyl-D-alanine:di-trans,poly-cis-undecaprenyl phosphate phospho-N-acetylmuramoyl-pentapeptide-transferase (EC 2.7.8.13), encoded by WP_040531043.1.

fatty acid biosynthesis initiation II
- acetyl-CoA + Acyl carrier protein ⇌ Acetyl-ACP + coenzyme A in the system. [acyl-carrier-protein] S-acetyltransferase;acetyl CoA:ACP transacylase;acetyl-CoA:ACP transacylase (EC 2.3.1.86, 2.3.1.85, 2.3.1.38), encoded by WP_003716315.1.

superpathway of fatty acid biosynthesis initiation (E. coli)
- acetyl-CoA + Acyl carrier protein ⇌ Acetyl-ACP + coenzyme A in the system. [acyl-carrier-protein] S-acetyltransferase;acetyl CoA:ACP transacylase;acetyl-CoA:ACP transacylase (EC 2.3.1.86, 2.3.1.85, 2.3.1.38), encoded by WP_003716315.1.

isopropylamine degradation
- gamma-glutamyl-isopropylamide + NADH-P-OR-NOP + oxygen + H+ → N-(gamma-L-glutamyl)-L-alaninol + NAD(P)+ + H2O in the system. gamma-glutamyl-isopropylamide hydroxylase, encoded by WP_003716481.1.

clavulanate biosynthesis
- clavaldehyde + NADPH + H+ ⇌ clavulanate + NADP+ in the system. clavulanate dehydrogenase, encoded by N4627_RS03665 [WP_003716892.1].

8-amino-7-oxononanoate biosynthesis I
- Enoylglutaryl-ACP-methyl-esters + NADH + H+ → Glutaryl-ACP-methyl-esters + NAD+ in the system. enoylglutaryl-[acp] methyl ester reductase (EC 1.3.1.9), encoded by WP_152378557.1.
- Enoylpimeloyl-ACP-methyl-esters + NADH + H+ → NAD+ + O-[S-(6-methoxycarbonylhexanoyl)pantetheine-4'-phosphoryl]-L-serine(1-) residue in the system. enoylpimeloyl-[acp] methyl ester reductase (EC 1.3.1.9), encoded by WP_152378557.1.

pyruvate decarboxylation to acetyl CoA
- NAD+ + Pyruvate-dehydrogenase-dihydrolipoate → NADH + H+ + Pyruvate-dehydrogenase-lipoate in the system. dihydrolipoamide dehydrogenase;lipoate acetyltransferase N6-(dihydrolipoyl)lysine:NAD+ oxidoreductase;dihydrolipoyl dehydrogenase (EC 1.8.1.4), encoded by lpdA [WP_003716866.1]. PMID 13767908, 13471525, 16746974, 10966480.
- H+ + pyruvate + Pyruvate-dehydrogenase-lipoate → CO2 + Pyruvate-dehydrogenase-acetylDHlipoyl in the system. pyruvate dehydrogenase;pyruvate dehydrogenase (lipoamide);pyruvate:[dihydrolipoyllysine-residue acetyltransferase]-lipoyllysine 2-oxidoreductase (EC 1.2.4.1), encoded by pdhA [WP_040531066.1].

stearate biosynthesis II (bacteria and plants)
- 3-Oxostearoyl-[acp] + NADPH + H+ → NADP+ + O-(S-3R-hydroxyoctadecanoylpantetheine-4'-phosphoryl)-L-serine residue in the system. (R)-3-hydroxystearoyl-[acyl-carrier-protein]:NADP+ oxidoreductase;(R)-3-hydroxystearoyl-[acp] reductase (EC 2.3.1.86, 1.1.1.100), encoded by WP_003716318.1.

stearate biosynthesis III (fungi)
- 3-Oxostearoyl-[acp] + NADPH + H+ → NADP+ + O-(S-3R-hydroxyoctadecanoylpantetheine-4'-phosphoryl)-L-serine residue in the system. (R)-3-hydroxystearoyl-[acyl-carrier-protein]:NADP+ oxidoreductase;(R)-3-hydroxystearoyl-[acp] reductase (EC 2.3.1.86, 1.1.1.100), encoded by WP_003716318.1.

vitamin B6 degradation
- 5-formyl-3-hydroxy-2-methylpyridine-4-carboxylate + NAD+ + H2O → 3-hydroxy-2-methylpyridine-4,5-dicarboxylate + NADH + 2 H+ in the system. 5-formyl-3-hydroxy-2-methylpyridine 4-carboxylate 5-dehydrogenase (EC 1.2.1.100), encoded by WP_152378562.1.

3-hydroxypropanoate cycle
- acetyl-CoA + a [BCCP dimer]-N6-carboxybiotinyl-L-lysine → malonyl-CoA + a [BCCP dimer]-N6-biotinyl-L-lysine in the system. acetyl-CoA carboxyltransferase;acetyl-CoA carboxylase;acetyl-CoA carboxytransferase;acetyl/propionyl-coa carboxylase alpha chain;Biotin carboxylase;acetyl CoA carboxytransferase (EC 2.1.3.15), encoded by WP_003716323.1 or WP_003716324.1.

biotin-carboxyl carrier protein assembly
- acetyl-CoA + a [BCCP dimer]-N6-carboxybiotinyl-L-lysine → malonyl-CoA + a [BCCP dimer]-N6-biotinyl-L-lysine in the system. acetyl-CoA carboxyltransferase;acetyl-CoA carboxylase;acetyl-CoA carboxytransferase;acetyl/propionyl-coa carboxylase alpha chain;Biotin carboxylase;acetyl CoA carboxytransferase (EC 2.1.3.15), encoded by WP_003716323.1 or WP_003716324.1.

candicidin biosynthesis
- acetyl-CoA + a [BCCP dimer]-N6-carboxybiotinyl-L-lysine → malonyl-CoA + a [BCCP dimer]-N6-biotinyl-L-lysine in the system. acetyl-CoA carboxyltransferase;acetyl-CoA carboxylase;acetyl-CoA carboxytransferase;acetyl/propionyl-coa carboxylase alpha chain;Biotin carboxylase;acetyl CoA carboxytransferase (EC 2.1.3.15), encoded by WP_003716323.1 or WP_003716324.1.

glyoxylate assimilation
- acetyl-CoA + a [BCCP dimer]-N6-carboxybiotinyl-L-lysine → malonyl-CoA + a [BCCP dimer]-N6-biotinyl-L-lysine in the system. acetyl-CoA carboxyltransferase;acetyl-CoA carboxylase;acetyl-CoA carboxytransferase;acetyl/propionyl-coa carboxylase alpha chain;Biotin carboxylase;acetyl CoA carboxytransferase (EC 2.1.3.15), encoded by WP_003716323.1 or WP_003716324.1.

thiamine diphosphate biosynthesis II (Bacillus)
- 4-amino-2-methyl-5-(diphosphooxymethyl)pyrimidine + 2-(2-carboxy-4-methylthiazol-5-yl)ethyl phosphate + 2 H+ → CO2 + diphosphate + thiamine phosphate in the system. thiamine-phosphate diphosphorylase;thiamine phosphate synthase (EC 2.5.1.3), encoded by WP_003717059.1.

thiamine diphosphate biosynthesis III (Staphylococcus)
- 4-amino-2-methyl-5-(diphosphooxymethyl)pyrimidine + 2-(2-carboxy-4-methylthiazol-5-yl)ethyl phosphate + 2 H+ → CO2 + diphosphate + thiamine phosphate in the system. thiamine-phosphate diphosphorylase;thiamine phosphate synthase (EC 2.5.1.3), encoded by WP_003717059.1.
- ATP + thiamine → AMP + H+ + thiamine diphosphate in the system. thiamine pyrophosphokinase (EC 2.7.6.2), encoded by N4627_RS05965 [WP_040531409.1].

lipoate salvage I
- ATP + (R)-lipoate + H+ → (lipoyl)adenylate + diphosphate in the system. lipoate adenylyl transferase;lipoate-ATP adenylate transferase;lipoate-protein ligase, encoded by WP_003717058.1 or WP_003717110.1 or WP_003717186.1 or lplA [WP_040530684.1].

bacterial bioluminescence
- FMN + NADPH + 2 H+ → FMNH2 + NADP+ in the system. FMN reductase (NADPH) (EC 1.5.1.38), encoded by N4627_RS00575 [WP_003716196.1].

two-component alkanesulfonate monooxygenase
- FMN + NADPH + 2 H+ → FMNH2 + NADP+ in the system. FMN reductase (NADPH) (EC 1.5.1.38), encoded by N4627_RS00575 [WP_003716196.1].

1,4-dimethylbenzene degradation to 4-methylbenzoate
- 4-methylbenzyl alcohol + NAD+ → 4-methylbenzaldehyde + NADH + H+ in the system. 4-methylbenzyl alcohol dehydrogenase (EC 1.1.1.90), encoded by N4627_RS00075 [WP_003716296.1] or WP_003717190.1.

1,3-dimethylbenzene degradation to 3-methylbenzoate
- 3-methylbenzyl alcohol + NAD+ → 3-methylbenzaldehyde + NADH + H+ in the system. 3-methylbenzyl alcohol dehydrogenase (EC 1.1.1.90), encoded by N4627_RS00075 [WP_003716296.1] or WP_003717190.1.

palmitoleate biosynthesis I (from (5Z)-dodec-5-enoate)
- NADH + H+ + Trans-D2-cis-D7-tetradecenoyl-ACPs → Cis-Delta7-tetradecenoyl-ACPs + NAD+ in the system. cis-Delta7-tetradecenoyl-[acp]:NAD+ oxidoreductase (EC 1.3.1.9), encoded by WP_152378557.1.
- NADH + H+ + O-[S-(2E,9Z-hexadecadienoylpantetheine)-4'-phosphoryl]-L-serine residue → NAD+ + O-(S-9Z-hexadecenoylpantetheine-4'-phosphoryl)-L-serine residue in the system. palmitoleoyl-[acp]:NAD+ oxidoreductase (EC 1.3.1.9), encoded by WP_152378557.1.

fatty acid biosynthesis (plant mitochondria)
- Acyl carrier protein + malonyl-CoA → coenzyme A + Malonyl-acyl-carrierprotein- in the system. malonyl CoA-acyl carrier protein transacylase;[acyl-carrier-protein] S-malonyltransferase;[acp] S-malonyltransferase;malonyl-CoA:ACP transacylase;[acyl-carrier protein] S-malonyltransferase;malonyl CoA-acyl carrier protein transacylase, mitochondrial;malonyl-CoA:[acyl-carrier protein] S-malonyltransferase (EC 2.3.1.86, 2.3.1.85, 2.3.1.39), encoded by WP_003716317.1.

mupirocin biosynthesis
- Acyl carrier protein + malonyl-CoA → coenzyme A + Malonyl-acyl-carrierprotein- in the system. malonyl CoA-acyl carrier protein transacylase;[acyl-carrier-protein] S-malonyltransferase;[acp] S-malonyltransferase;malonyl-CoA:ACP transacylase;[acyl-carrier protein] S-malonyltransferase;malonyl CoA-acyl carrier protein transacylase, mitochondrial;malonyl-CoA:[acyl-carrier protein] S-malonyltransferase (EC 2.3.1.86, 2.3.1.85, 2.3.1.39), encoded by WP_003716317.1.

octanoyl-[acyl-carrier protein] biosynthesis (mitochondria, yeast)
- Acyl carrier protein + malonyl-CoA → coenzyme A + Malonyl-acyl-carrierprotein- in the system. malonyl CoA-acyl carrier protein transacylase;[acyl-carrier-protein] S-malonyltransferase;[acp] S-malonyltransferase;malonyl-CoA:ACP transacylase;[acyl-carrier protein] S-malonyltransferase;malonyl CoA-acyl carrier protein transacylase, mitochondrial;malonyl-CoA:[acyl-carrier protein] S-malonyltransferase (EC 2.3.1.86, 2.3.1.85, 2.3.1.39), encoded by WP_003716317.1.
- Acetoacetyl-ACP + NADPH + H+ → Beta-3-hydroxybutyryl-ACPs + NADP+ in the system. acetoacetyl-[acp] reductase;acetoacyl-[acp] reductase;acetoacetyl-[acyl-carrier-protein]:NADPH+ oxidoreductase;acetoacetyl-[acyl-carrier protein] reductase;3-oxoacyl-[acyl-carrier-protein] reductase (EC 2.3.1.86, 2.3.1.85, 1.1.1.100), encoded by WP_003716318.1.

methanofuran biosynthesis
- (5-formylfuran-3-yl)methyl phosphate + L-alanine → [5-(aminomethyl)furan-3-yl]methyl phosphate + pyruvate in the system. 2-furaldehyde phosphate aminotransferase (EC 2.6.1.108), encoded by WP_003716489.1 or N4627_RS04225 [WP_003716996.1] or WP_003717043.1 or WP_003717312.1.

thioredoxin pathway
- NADPH + Ox-Thioredoxin + H+ → NADP+ + Red-Thioredoxin in the system. thioredoxin reductase (EC 1.8.1.9), encoded by WP_003717450.1 or trxB [WP_003717588.1].

Entner-Doudoroff pathway II (non-phosphorylative)
- 2-phospho-D-glycerate ⇌ phosphoenolpyruvate + H2O in the system. enolase;phosphoglycerate enolase;phosphopyruvate hydratase (EC 4.2.1.11), encoded by eno [WP_003717603.1].
- ADP + phosphoenolpyruvate + H+ → ATP + pyruvate in the system. pyruvate kinase (EC 2.7.1.40), encoded by WP_040531153.1.

Entner-Doudoroff pathway III (semi-phosphorylative)
- 2-phospho-D-glycerate ⇌ phosphoenolpyruvate + H2O in the system. enolase;phosphoglycerate enolase;phosphopyruvate hydratase (EC 4.2.1.11), encoded by eno [WP_003717603.1].
- ADP + phosphoenolpyruvate + H+ → ATP + pyruvate in the system. pyruvate kinase (EC 2.7.1.40), encoded by WP_040531153.1.

ethylene biosynthesis V (engineered)
- 2-phospho-D-glycerate ⇌ phosphoenolpyruvate + H2O in the system. enolase;phosphoglycerate enolase;phosphopyruvate hydratase (EC 4.2.1.11), encoded by eno [WP_003717603.1].

cis-vaccenate biosynthesis
- NADH + H+ + a ( 2-trans-11-cis)-octadeca-2,11-dienoyl-[acyl-carrier protein] → Cis-vaccenoyl-ACPs + NAD+ in the system. cis-vaccen-2-enoyl-[acp] reductase (EC 1.3.1.9), encoded by WP_152378557.1.

2-oxoglutarate decarboxylation to succinyl-CoA
- NAD+ + Oxo-glutarate-dehydrogenase-DH-lipoyl ⇌ NADH + Oxo-glutarate-dehydrogenase-lipoyl + H+ in the system. dihydrolipoamide dehydrogenase;dihydrolipoate dehydrogenase;dihydrolipoyltranssuccinylase N6-(dihydrolipoyl)lysine:NAD+ oxidoreductase;dihydrolipoyl dehydrogenase (EC 1.8.1.4), encoded by lpdA [WP_003716866.1]. PMID 13767908, 13471525, 16746974, 10966480.

choline biosynthesis III
- CTP + phosphocholine + H+ → CDP-choline + diphosphate in the system. choline-phosphate cytidylyltransferase;CTP:phosphocholine cytidylyltransferase;cholinephosphate cytidylyltransferase (EC 2.7.7.15), encoded by WP_003716772.1 or N4627_RS06935 [WP_003716773.1].

phosphatidylcholine biosynthesis II
- CTP + phosphocholine + H+ → CDP-choline + diphosphate in the system. choline-phosphate cytidylyltransferase;CTP:phosphocholine cytidylyltransferase;cholinephosphate cytidylyltransferase (EC 2.7.7.15), encoded by WP_003716772.1 or N4627_RS06935 [WP_003716773.1].

sulfur reduction III
- S0 + NADH-P-OR-NOP + H+ → hydrogen sulfide + NAD(P)+ in the system. NAD(P)H sulfur oxidoreductase (EC 1.8.1.18), encoded by WP_003717801.1.

tetrapyrrole biosynthesis I (from glutamate)
- ATP + L-glutamate + GLT-tRNAs → AMP + Charged-GLT-tRNAs + diphosphate in the system. glutamatemdashtRNA ligase;glutamyl-tRNAGlu synthetase (EC 6.1.1.17), encoded by WP_003717311.1.

L-selenocysteine biosynthesis I (bacteria)
- ATP + L-serine + ALA-tRNAs → AMP + L-seryl-SEC-tRNAs + diphosphate in the system. seryl-tRNAsec synthetase;L-serine:tRNASec ligase (AMP-forming) (EC 6.1.1.11), encoded by WP_003716231.1.

L-selenocysteine biosynthesis II (archaea and eukaryotes)
- ATP + L-serine + ALA-tRNAs → AMP + L-seryl-SEC-tRNAs + diphosphate in the system. seryl-tRNAsec synthetase;L-serine:tRNASec ligase (AMP-forming) (EC 6.1.1.11), encoded by WP_003716231.1.

glutathione-mediated detoxification I
- CPD-6262 + H2O → glycine + S-Substituted-L-Cysteines in the system. [Cys-Gly]-S-conjugate dipeptidase;cysteinylglycine-(S) conjugate dipeptidase, encoded by WP_003717153.1.

glutathione-mediated detoxification II
- CPD-6262 + H2O → glycine + S-Substituted-L-Cysteines in the system. [Cys-Gly]-S-conjugate dipeptidase;cysteinylglycine-(S) conjugate dipeptidase, encoded by WP_003717153.1.

gamma-glutamyl cycle
- L-cysteinylglycine + H2O → L-cysteine + glycine in the system. cysteinylglycine dipeptidase;Cys-Gly metallodipeptidase (EC 3.4.13.18), encoded by WP_003717153.1.

glutathione degradation (DUG pathway - yeast)
- L-cysteinylglycine + H2O → L-cysteine + glycine in the system. cysteinylglycine dipeptidase;Cys-Gly metallodipeptidase (EC 3.4.13.18), encoded by WP_003717153.1.

glutaminyl-tRNAgln biosynthesis via transamidation
- ATP + GLN-tRNAs + L-glutamate → AMP + L-glutamyl-tRNAGln + diphosphate in the system. glutamyl-tRNAGln synthetase (EC 6.1.1.24), encoded by WP_003717311.1.
- ATP + L-glutamine + L-glutamyl-tRNAGln + H2O → ADP + Charged-GLN-tRNAs + L-glutamate + H+ + phosphate in the system. aspartyl-tRNAAsn amidotransferase;glutamyl-tRNA(Gln) amidotransferase;glutamyl-tRNAGln amidotransferase (EC 6.3.5.7), encoded by gatA [WP_003716694.1] or WP_003716695.1.

alpha-diglucosyldiacylglycerol biosynthesis
- UDP-alpha-D-glucose + 1,2-Diacyl-sn-glycerol → 1,2-Diacyl-3-O-(alpha-D-glucopyranosyl)-sn-glycerol + H+ + UDP in the system. 1,2-diacylglycerol 3-alpha-glucosyltransferase;alpha-monoglucosyldiacylglycerol synthase (EC 2.4.1.337), encoded by N4627_RS06780 [WP_040530885.1].

trans-zeatin biosynthesis
- trans-zeatin riboside monophosphate + H2O → ribose-5-phosphate + trans-zeatin in the system. trans-zeatin riboside monophosphate phosphoribohydrolase, encoded by N4627_RS07165 [WP_003716736.1]. PMID 17287810.
- N6-(Delta2-isopentenyl)-adenosine 5'-monophosphate + H2O → ribose-5-phosphate + N6-dimethylallyladenine in the system. N6-(Delta2-isopentenyl)-adenosine 5'-monophosphate phosphoribohydrolase, encoded by N4627_RS07165 [WP_003716736.1]. PMID 17287810.

cis-zeatin biosynthesis
- dimethylallyl diphosphate + 16S -rRNA adenine → 2-methylthio-N-dimethylallyladenosine37 in tRNA + diphosphate in the system. tRNA dimethylallyltransferase (EC 2.5.1.75), encoded by miaA [WP_003717309.1].

cyclopropane fatty acid (CFA) biosynthesis
- Phospholipid-Olefinic-Fatty-Acids + S-Adenosyl-L-methionine → S-adenosyl-L-homocysteine + H+ + Phospholipid-Cyclopropane-Fatty-Acids in the system. cyclopropane fatty acyl phospholipid synthase;cyclopropane-fatty-acyl-phospholipid synthase (EC 2.1.1.79), encoded by WP_003716200.1.

L-valine degradation I
- 3-methyl-2-oxobutanoate + coenzyme A + NAD+ → CO2 + isobutanoyl-CoA + NADH in the system. 3-methyl-2-oxobutanoate dehydrogenase;2-oxoisovalerate dehydrogenase (EC 1.2.1.25), encoded by lpdA [WP_003716866.1].

NAD/NADP-NADH/NADPH mitochondrial interconversion (yeast)
- NADH + H+ + UQ → NAD+ + UQH2 in the system. NADH:ubiquinone oxidoreductase 1 (external);NADH:ubiquinone oxidoreductase (internal);NADH:ubiquinone oxidoreductase 2 (external) (EC 1.6.5.9), encoded by WP_003717704.1.

NADH to cytochrome bd oxidase electron transfer II
- NADH + H+ + UQ → NAD+ + UQH2 in the system. NADH:ubiquinone oxidoreductase 1 (external);NADH:ubiquinone oxidoreductase (internal);NADH:ubiquinone oxidoreductase 2 (external) (EC 1.6.5.9), encoded by WP_003717704.1.
- oxygen + 2 UQH2 → 2 UQ + 2 H2O in the system. cytochrome bd-II terminal oxidase;cytochrome bd-I ubiquinol oxidase, encoded by WP_003717701.1 or N4627_RS02430 [WP_040531652.1].

NADH to cytochrome bo oxidase electron transfer II
- NADH + H+ + UQ → NAD+ + UQH2 in the system. NADH:ubiquinone oxidoreductase 1 (external);NADH:ubiquinone oxidoreductase (internal);NADH:ubiquinone oxidoreductase 2 (external) (EC 1.6.5.9), encoded by WP_003717704.1.

aerobic respiration II (cytochrome c) (yeast)
- NADH + H+ + UQ → NAD+ + UQH2 in the system. NADH:ubiquinone oxidoreductase 1 (external);NADH:ubiquinone oxidoreductase (internal);NADH:ubiquinone oxidoreductase 2 (external) (EC 1.6.5.9), encoded by WP_003717704.1.

nitrate reduction VIIIb (dissimilatory)
- NADH + H+ + UQ → NAD+ + UQH2 in the system. NADH:ubiquinone oxidoreductase 1 (external);NADH:ubiquinone oxidoreductase (internal);NADH:ubiquinone oxidoreductase 2 (external) (EC 1.6.5.9), encoded by WP_003717704.1.

L-leucine degradation I
- 4-methyl-2-oxopentanoate + coenzyme A + NAD+ → CO2 + isovaleryl-CoA + NADH in the system. 4-methyl-2-oxopentanoate dehydrogenase (EC 1.2.1.25), encoded by lpdA [WP_003716866.1].

peptidoglycan cross-bridge biosynthesis II (E. faecium)
- ATP + ditrans,octacis-undecaprenyldiphospho-N-acetyl-(N-acetylglucosaminyl)muramoyl-L-alanyl-gamma-D-isoglutaminyl-L-lysyl-D-alanyl-D-alanine + D-aspartate → ADP + ditrans,octacis-undecaprenyldiphospho-N-acetyl-(N-acetylglucosaminyl)muramoyl-L-alanyl-gamma-D-isoglutaminyl-N-(beta-D-asparatyl)-L-lysyl-D-alanyl-D-alanine + H+ + phosphate in the system. undecaprenyl-pyrophosphoryl-MurNAc-(pentapeptide)-N-acetylglucosamine:D-aspartate ligase (EC 6.3.1.12), encoded by WP_003716331.1.
- ammonium + ATP + ditrans,octacis-undecaprenyldiphospho-N-acetyl-(N-acetylglucosaminyl)muramoyl-L-alanyl-gamma-D-isoglutaminyl-N-(beta-D-asparatyl)-L-lysyl-D-alanyl-D-alanine → AMP + ditrans,octacis-undecaprenyldiphospho-N-acetyl-(N-acetylglucosaminyl)muramoyl-L-alanyl-gamma-D-isoglutaminyl-N-(beta-D-asparaginyl)-L-lysyl-D-alanyl-D-alanine + diphosphate + H+ in the system. asparagine synthase, encoded by asnB [WP_003716332.1].

L-lysine biosynthesis IV
- 2-oxoglutarate + L-2-aminoadipate ⇌ 2-oxoadipate + L-glutamate in the system. 2-aminoadipatee:2-oxoglutarate aminotransferase;2-aminoadipate-2-oxoglutarate aminotransferase;L-2-aminoadipate aminotransferase;alpha-aminoadipate aminotransferase (EC 2.6.1.39), encoded by WP_003717047.1.

L-lysine biosynthesis V
- 2-oxoglutarate + L-2-aminoadipate ⇌ 2-oxoadipate + L-glutamate in the system. 2-aminoadipatee:2-oxoglutarate aminotransferase;2-aminoadipate-2-oxoglutarate aminotransferase;L-2-aminoadipate aminotransferase;alpha-aminoadipate aminotransferase (EC 2.6.1.39), encoded by WP_003717047.1.

L-lysine degradation II (L-pipecolate pathway)
- 2-oxoglutarate + L-2-aminoadipate ⇌ 2-oxoadipate + L-glutamate in the system. 2-aminoadipatee:2-oxoglutarate aminotransferase;2-aminoadipate-2-oxoglutarate aminotransferase;L-2-aminoadipate aminotransferase;alpha-aminoadipate aminotransferase (EC 2.6.1.39), encoded by WP_003717047.1.

L-lysine degradation V
- 2-oxoglutarate + L-2-aminoadipate ⇌ 2-oxoadipate + L-glutamate in the system. 2-aminoadipatee:2-oxoglutarate aminotransferase;2-aminoadipate-2-oxoglutarate aminotransferase;L-2-aminoadipate aminotransferase;alpha-aminoadipate aminotransferase (EC 2.6.1.39), encoded by WP_003717047.1.

L-lysine degradation XI (mammalian)
- 2-oxoglutarate + L-2-aminoadipate ⇌ 2-oxoadipate + L-glutamate in the system. 2-aminoadipatee:2-oxoglutarate aminotransferase;2-aminoadipate-2-oxoglutarate aminotransferase;L-2-aminoadipate aminotransferase;alpha-aminoadipate aminotransferase (EC 2.6.1.39), encoded by WP_003717047.1.

galactitol degradation
- galactitol + Hpr-pi-phospho-L-histidines → galactitol 1-phosphate + -His- in the system. transport of D-galactitol (EC 2.7.1.200), encoded by WP_003716356.1.